AGORA2 Staphylococcus aureus M1078: CoA synthesis
Organism: Staphylococcus aureus M1078
11 reactions and 10 genes.

1. acyl-carrier protein synthase, EC 2.7.8.7
   apoprotein + CoA -> acyl carrier protein + H+ + adenosine 3,5-bismonophosphate(4-)  (cytosol)
   Genes: I892_RS11700

2. 3-methyl-2-oxobutanoate hydroxymethyltransferase, EC 2.1.2.11
   3-methyl-2-oxobutanoate + H2O + 5,10-Methylenetetrahydrofolate -> 2-Dehydropantoate + 5,6,7,8-Tetrahydrofolate  (cytosol)
   Genes: 1303783.3.2038.peg

3. 2-dehydropantoate 2-reductase, EC 1.1.1.169
   2-Dehydropantoate + H+ + NADPH -> NADP+ + (R)-Pantoate  (cytosol)
   Genes: 1303783.3.1884.peg or 1303783.3.2039.peg

4. pantothenate synthase, EC 6.3.2.1
   beta-alanine + ATP + (R)-Pantoate -> AMP + H+ + (R)-Pantothenate + Diphosphate  (cytosol)
   Genes: 1303783.3.2037.peg

5. Pantothenate Kinase, EC 2.7.1.33
   ATP + (R)-Pantothenate -> D-4-Phosphopantothenate + ADP + H+  (cytosol)
   Genes: 1303783.3.1574_8.peg

6. Phosphopantothenate-Cysteine Ligase, EC 6.3.2.-, 6.3.2.5
   D-4-Phosphopantothenate + ATP + L-cysteine -> N-((R)-4-Phosphopantothenoyl)-L-cysteine + AMP + H+ + Diphosphate  (cytosol)
   Genes: I892_RS07110

7. Phosphopantothenoylcysteine Decarboxylase, EC 4.1.1.36
   N-((R)-4-Phosphopantothenoyl)-L-cysteine + H+ -> CO2 + Pantetheine 4-phosphate  (cytosol)
   Genes: 1303783.3.619.peg

8. Phosphopantetheine Adenylyltransferase (Ec 2.7.7.3)
   ATP + H+ + Pantetheine 4-phosphate -> Dephospho-CoA + Diphosphate  (cytosol)
   Genes: 1303783.3.505_15.peg

9. Dephospho Coenzyme A Kinase, EC 2.7.1.24
   ATP + Dephospho-CoA -> ADP + CoA + H+  (cytosol)
   Genes: 1303783.3.1096_12.peg

10. ATP:Pantothenate 4-Phosphotransferase, EC 2.7.1.33
   ATP + pantetheine <-> ADP + H+ + Pantetheine 4-phosphate  (cytosol)
   Genes: 1303783.3.1574_8.peg

11. (R)-4-Phosphopantothenate:L-Cysteine Ligase Ec:6.3.2.5
   D-4-Phosphopantothenate + CTP + L-cysteine -> N-((R)-4-Phosphopantothenoyl)-L-cysteine + CMP + H+ + Diphosphate  (cytosol)
   Genes: 1303783.3.619.peg

Genes: I892_RS11700, 1303783.3.1096_12.peg, 1303783.3.1884.peg, 1303783.3.2039.peg, 1303783.3.2038.peg, 1303783.3.2037.peg, 1303783.3.1574_8.peg, 1303783.3.619.peg, I892_RS07110, 1303783.3.505_15.peg